Carbon metabolism - Populus alba (white poplar)
KEGG pathway palz01200
Organism: Populus alba (white poplar) (Eukaryotes > Plants > Eudicots > Willow family)
The steps and any description are KEGG's general ones. This genome's genes are matched to them by orthology.
Class: Pathway map

Carbon metabolism is the most basic aspect of life. This map presents an overall view of central carbon metabolism, where the number of carbons is shown for each compound denoted by a circle, excluding a cofactor (CoA, CoM, THF, or THMPT) that is replaced by an asterisk. The map contains carbon utilization pathways of glycolysis (map00010), pentose phosphate pathway (map00030), and citrate cycle (map00020), and six known carbon fixation pathways (map00710 and map00720) as well as some pathways of methane metabolism (map00680). The six carbon fixation pathways are: (1) reductive pentose phosphate cycle (Calvin cycle) in plants and cyanobacteria that perform oxygenic photosynthesis, (2) reductive citrate cycle in photosynthetic green sulfur bacteria and some chemolithoautotrophs, (3) 3-hydroxypropionate bi-cycle in photosynthetic green nonsulfur bacteria, two variants of 4-hydroxybutyrate pathways in Crenarchaeota called (4) hydroxypropionate-hydroxybutyrate cycle and (5) dicarboxylate-hydroxybutyrate cycle, and (6) reductive acetyl-CoA pathway in methanogenic bacteria.

Reductive pentose phosphate cycle (Calvin cycle) (module M00165, complete in this genome):
1) CO2 + D-Ribulose 1,5-bisphosphate => 3-Phospho-D-glycerate. D-Ribulose 1,5-bisphosphate + CO2 + H2O <=> 2 3-Phospho-D-glycerate (R00024, EC 4.1.1.39). Catalysed by ribulose-bisphosphate carboxylase large chain: 118042595, 118045964, 118058060, rbcL (4178172); ribulose-bisphosphate carboxylase small chain: 118029738, 118051575, 118055981.
2) 3-Phospho-D-glycerate <=> 3-Phospho-D-glyceroyl phosphate. ATP + 3-Phospho-D-glycerate <=> ADP + 3-Phospho-D-glyceroyl phosphate (R01512, EC 2.7.2.3). Catalysed by phosphoglycerate kinase: 118043073, 118043074, 118045925, 118055740, 118055741.
3) 3-Phospho-D-glyceroyl phosphate <=> D-Glyceraldehyde 3-phosphate. D-Glyceraldehyde 3-phosphate + Orthophosphate + NAD+ <=> 3-Phospho-D-glyceroyl phosphate + NADH + H+ (R01061, EC 1.2.1.12). Catalysed by glyceraldehyde 3-phosphate dehydrogenase (phosphorylating): 118042841, 118043079, 118044736, 118048822, 118053494, 118055744, 118057607. Alternatively: D-Glyceraldehyde 3-phosphate + Orthophosphate + NADP+ <=> 3-Phospho-D-glyceroyl phosphate + NADPH + H+ (R01063, EC 1.2.1.13). Catalysed by glyceraldehyde-3-phosphate dehydrogenase (NADP+) (phosphorylating): 118041836, 118042057, 118044122, 118061901.
4) D-Glyceraldehyde 3-phosphate <=> Glycerone phosphate (R01015, EC 5.3.1.1). Catalysed by triosephosphate isomerase (TIM): 118028015, 118040503, 118052289, 118053720, 118058775, 118059717.
5) D-Glyceraldehyde 3-phosphate + Glycerone phosphate <=> D-Fructose 1,6-bisphosphate. D-Fructose 1,6-bisphosphate <=> Glycerone phosphate + D-Glyceraldehyde 3-phosphate (R01068, EC 4.1.2.13). Catalysed by fructose-bisphosphate aldolase, class I: 118029467, 118037650, 118039694, 118039882, 118049051, 118050602, 118051590, 118057892, 118058968, 118063117.
6) D-Fructose 1,6-bisphosphate => D-Fructose 6-phosphate. D-Fructose 1,6-bisphosphate + H2O <=> D-Fructose 6-phosphate + Orthophosphate (R00762, EC 3.1.3.11). Catalysed by fructose-1,6-bisphosphatase I: 118036145, 118037544, 118037545, 118041449, 118062250.
7) D-Fructose 6-phosphate + D-Glyceraldehyde 3-phosphate <=> D-Erythrose 4-phosphate + D-Xylulose 5-phosphate (R01067, EC 2.2.1.1). Catalysed by transketolase: 118041315, 118042218, 118059789.
8) D-Erythrose 4-phosphate + Glycerone phosphate => Sedoheptulose 1,7-bisphosphate. Sedoheptulose 1,7-bisphosphate <=> Glycerone phosphate + D-Erythrose 4-phosphate (R01829, EC 4.1.2.13). Catalysed by fructose-bisphosphate aldolase, class I: 118029467, 118037650, 118039694, 118039882, 118049051, 118050602, 118051590, 118057892, 118058968, 118063117.
9) From the product of step 7: D-Erythrose 4-phosphate + D-Fructose 6-phosphate <=> Sedoheptulose 7-phosphate + D-Glyceraldehyde 3-phosphate. Sedoheptulose 7-phosphate + D-Glyceraldehyde 3-phosphate <=> D-Erythrose 4-phosphate + D-Fructose 6-phosphate (R08575, EC 2.2.1.2). Catalysed by transaldolase: 118035986, 118042699, 118054409.
10) From the product of step 8: Sedoheptulose 1,7-bisphosphate => Sedoheptulose 7-phosphate. Sedoheptulose 1,7-bisphosphate + H2O <=> Sedoheptulose 7-phosphate + Orthophosphate (R01845, EC 3.1.3.37). Catalysed by sedoheptulose-bisphosphatase: 118052311, 118059631.
11) Sedoheptulose 7-phosphate + D-Glyceraldehyde 3-phosphate <=> D-Ribose 5-phosphate + D-Xylulose 5-phosphate (R01641, EC 2.2.1.1). Catalysed by transketolase: 118041315, 118042218, 118059789.
12) D-Ribose 5-phosphate <=> D-Ribulose 5-phosphate (R01056, EC 5.3.1.6). Catalysed by ribose 5-phosphate isomerase A: 118039867, 118040787, 118044052, 118045334, 118046356, 118051518, 118053109, 118053110.
13) From the product of step 11: D-Xylulose 5-phosphate <=> D-Ribulose 5-phosphate. D-Ribulose 5-phosphate <=> D-Xylulose 5-phosphate (R01529, EC 5.1.3.1). Catalysed by ribulose-phosphate 3-epimerase: 118033380, 118063477.
14) D-Ribulose 5-phosphate => D-Ribulose 1,5-bisphosphate. ATP + D-Ribulose 5-phosphate <=> ADP + D-Ribulose 1,5-bisphosphate (R01523, EC 2.7.1.19). Catalysed by phosphoribulokinase: 118028672.

Photorespiration (module M00532, complete in this genome):
1) D-Ribulose 1,5-bisphosphate => 2-Phosphoglycolate + 3-Phospho-D-glycerate. D-Ribulose 1,5-bisphosphate + Oxygen <=> 3-Phospho-D-glycerate + 2-Phosphoglycolate (R03140, EC 4.1.1.39). Catalysed by ribulose-bisphosphate carboxylase large chain: 118042595, 118045964, 118058060, rbcL; ribulose-bisphosphate carboxylase small chain: 118029738, 118051575, 118055981.
2) 2-Phosphoglycolate => Glycolate. 2-Phosphoglycolate + H2O <=> Glycolate + Orthophosphate (R01334, EC 3.1.3.18). Catalysed by phosphoglycolate phosphatase: 118036604, 118043152, 118055804.
3) Glycolate + Oxygen <=> Glyoxylate + Hydrogen peroxide (R00475, EC 1.1.3.15). Catalysed by (S)-2-hydroxy-acid oxidase: 118030402, 118038000, 118038001, 118038002, 118038161, 118038335.
4) Hydrogen peroxide => Oxygen. 2 Hydrogen peroxide <=> Oxygen + 2 H2O (R00009, EC 1.11.1.6). Catalysed by catalase: 118029955, 118042081, 118061924.
5) From the product of step 3: Glyoxylate + L-Glutamate => 2-Oxoglutarate + Glycine. Glycine + 2-Oxoglutarate <=> Glyoxylate + L-Glutamate (R00372, EC 2.6.1.4, 2.6.1.44). Catalysed by alanine-glyoxylate transaminase / (R)-3-amino-2-methylpropionate-pyruvate transaminase: 118035601, 118043619, 118048146; alanine-glyoxylate transaminase / serine-glyoxylate transaminase / serine-pyruvate transaminase: 118033013, 118035180; glutamate--glyoxylate aminotransferase: 118037955, 118045367.
Alternative to step 5: Glyoxylate => Glycine. L-Alanine + Glyoxylate <=> Pyruvate + Glycine (R00369, EC 2.6.1.44). Catalysed by alanine-glyoxylate transaminase / (R)-3-amino-2-methylpropionate-pyruvate transaminase: 118035601, 118043619, 118048146; alanine-glyoxylate transaminase / serine-glyoxylate transaminase / serine-pyruvate transaminase: 118033013, 118035180; glutamate--glyoxylate aminotransferase: 118037955, 118045367.
6) Glycine => L-Serine. 5,10-Methylenetetrahydrofolate + Glycine + H2O <=> Tetrahydrofolate + L-Serine (R00945, EC 2.1.2.1). Catalysed by glycine hydroxymethyltransferase: 118029336, 118030822, 118031297, 118041724, 118042329, 118045124, 118048709, 118055210, 118060215.
7) L-Serine + Glyoxylate <=> Hydroxypyruvate + Glycine (R00588, EC 2.6.1.45). Catalysed by alanine-glyoxylate transaminase / serine-glyoxylate transaminase / serine-pyruvate transaminase: 118033013, 118035180.
8) Hydroxypyruvate => D-Glycerate. D-Glycerate + NAD+ <=> Hydroxypyruvate + NADH + H+ (R01388, EC 1.1.1.29, 1.1.1.81). Catalysed by glycerate dehydrogenase: 118040445; glyoxylate/hydroxypyruvate reductase: 118033788, 118038103, 118041265, 118041916, 118042289, 118042290, 118042292. Alternatively: D-Glycerate + NADP+ <=> Hydroxypyruvate + NADPH + H+ (R01392, EC 1.1.1.79, 1.1.1.81). Catalysed by glyoxylate/hydroxypyruvate reductase: 118033788, 118038103, 118041265, 118041916, 118042289, 118042290, 118042292; glyoxylate/succinic semialdehyde reductase: 118031015, 118053011.
9) D-Glycerate => 3-Phospho-D-glycerate. ATP + D-Glycerate <=> ADP + 3-Phospho-D-glycerate (R01514, EC 2.7.1.31). Catalysed by D-glycerate 3-kinase: 118037975.
10) From the product of step 7: Glycine => Ammonia. Glycine + Tetrahydrofolate + NAD+ <=> 5,10-Methylenetetrahydrofolate + Ammonia + CO2 + NADH + H+ (R01221, EC 1.4.1.27). Catalysed by glycine cleavage system P protein (glycine dehydrogenase): 118030795; dihydrolipoyl dehydrogenase: 118046482, 118062423, 118062478; glycine cleavage system T protein (aminomethyltransferase): 118059257, 118061376; glycine cleavage system H protein: 118028308, 118039289, 118051758, 118060635.

Pentose phosphate pathway (Pentose phosphate cycle) (module M00004, complete in this genome):
1) beta-D-Glucose 6-phosphate => D-Glucono-1,5-lactone 6-phosphate. beta-D-Glucose 6-phosphate + NADP+ <=> D-Glucono-1,5-lactone 6-phosphate + NADPH + H+ (R02736, EC 1.1.1.363, 1.1.1.49). Catalysed by glucose-6-phosphate 1-dehydrogenase: 118043007, 118046130, 118046894, 118054473, 118058125, 118060900. Alternatively: beta-D-Glucose 6-phosphate + NAD+ <=> D-Glucono-1,5-lactone 6-phosphate + NADH + H+ (R10907, EC 1.1.1.363). Catalysed by glucose-6-phosphate 1-dehydrogenase: 118043007, 118046130, 118046894, 118054473, 118058125, 118060900.
2) D-Glucono-1,5-lactone 6-phosphate => 6-Phospho-D-gluconate. D-Glucono-1,5-lactone 6-phosphate + H2O <=> 6-Phospho-D-gluconate (R02035, EC 3.1.1.31). Catalysed by 6-phosphogluconolactonase: 118043279, 118046698, 118057086, 118057087, 118062396.
3) 6-Phospho-D-gluconate => D-Ribulose 5-phosphate. 6-Phospho-D-gluconate + NADP+ <=> D-Ribulose 5-phosphate + CO2 + NADPH + H+ (R01528, EC 1.1.1.44). Catalysed by 6-phosphogluconate dehydrogenase: 118030134, 118033820, 118034952, 118039032, 118039033, 118039034, 118039987, 118051290. Alternatively: 6-Phospho-D-gluconate + NAD+ <=> D-Ribulose 5-phosphate + CO2 + NADH + H+ (R10221, EC 1.1.1.343). Catalysed by 6-phosphogluconate dehydrogenase: 118030134, 118033820, 118034952, 118039032, 118039033, 118039034, 118039987, 118051290.
4) D-Ribulose 5-phosphate <=> D-Xylulose 5-phosphate. Reaction R01529 (118033380, 118063477), as in step 13 of module M00165.
5) From the product of step 3: D-Ribulose 5-phosphate <=> D-Ribose 5-phosphate. Reaction R01056 (118039867, 118040787, 118044052, 118045334, 118046356, 118051518, 118053109, 118053110), as in step 12 of module M00165.
6) D-Ribose 5-phosphate + D-Xylulose 5-phosphate <=> Sedoheptulose 7-phosphate + D-Glyceraldehyde 3-phosphate. Reaction R01641 (118041315, 118042218, 118059789), as in step 11 of module M00165.
7) Sedoheptulose 7-phosphate + D-Glyceraldehyde 3-phosphate <=> D-Erythrose 4-phosphate + D-Fructose 6-phosphate. Reaction R08575 (118035986, 118042699, 118054409), as in step 9 of module M00165.
8) D-Erythrose 4-phosphate + D-Xylulose 5-phosphate <=> D-Fructose 6-phosphate + D-Glyceraldehyde 3-phosphate. Reaction R01067 (118041315, 118042218, 118059789), as in step 7 of module M00165.
9) D-Fructose 6-phosphate <=> alpha-D-Glucose 6-phosphate. alpha-D-Glucose 6-phosphate <=> D-Fructose 6-phosphate (R13199, EC 5.3.1.9). Catalysed by glucose-6-phosphate isomerase: 118031567, 118039944.
10) alpha-D-Glucose 6-phosphate <=> beta-D-Glucose 6-phosphate (R02739, EC 5.3.1.9). Catalysed by glucose-6-phosphate isomerase: 118031567, 118039944.

Glycolysis (Embden-Meyerhof pathway), glucose => pyruvate (module M00001, complete in this genome):
1) alpha-D-Glucose => alpha-D-Glucose 6-phosphate. ATP + alpha-D-Glucose <=> ADP + alpha-D-Glucose 6-phosphate (R01786, EC 2.7.1.1). Catalysed by hexokinase: 118032967, 118035163, 118042602, 118051596, 118062037, 118063174.
2) alpha-D-Glucose 6-phosphate <=> D-Fructose 6-phosphate. Reaction R13199 (118031567, 118039944), as in step 9 of module M00004.
3) D-Fructose 6-phosphate => D-Fructose 1,6-bisphosphate. ATP + D-Fructose 6-phosphate <=> ADP + D-Fructose 1,6-bisphosphate (R00756, EC 2.7.1.11). Catalysed by 6-phosphofructokinase 1: 118030646, 118036616, 118048014, 118049116, 118054168, 118063171.
4) D-Fructose 1,6-bisphosphate <=> Glycerone phosphate + D-Glyceraldehyde 3-phosphate. Reaction R01068 (118029467, 118037650, 118039694, 118039882, 118049051, 118050602, 118051590, 118057892, 118058968, 118063117), as in step 5 of module M00165.
5) Glycerone phosphate <=> D-Glyceraldehyde 3-phosphate. Reaction R01015 (118028015, 118040503, 118052289, 118053720, 118058775, 118059717), as in step 4 of module M00165.
6) D-Glyceraldehyde 3-phosphate <=> 3-Phospho-D-glyceroyl phosphate. Reaction R01061 (118042841, 118043079, 118044736, 118048822, 118053494, 118055744, 118057607), as in step 3 of module M00165. Alternatively: Reaction R01063 (118041836, 118042057, 118044122, 118061901), as in step 3 of module M00165.
7) 3-Phospho-D-glyceroyl phosphate <=> 3-Phospho-D-glycerate. Reaction R01512 (118043073, 118043074, 118045925, 118055740, 118055741), as in step 2 of module M00165.
8) 3-Phospho-D-glycerate <=> 2-Phospho-D-glycerate. 2-Phospho-D-glycerate <=> 3-Phospho-D-glycerate (R01518, EC 5.4.2.11, 5.4.2.12). Catalysed by 2,3-bisphosphoglycerate-dependent phosphoglycerate mutase: 118030446, 118032600, 118049155; 2,3-bisphosphoglycerate-independent phosphoglycerate mutase: 118047221, 118048237; 2,3-bisphosphoglycerate-dependent phosphoglycerate mutase: 118047883.
9) 2-Phospho-D-glycerate <=> Phosphoenolpyruvate. 2-Phospho-D-glycerate <=> Phosphoenolpyruvate + H2O (R00658, EC 4.2.1.11). Catalysed by enolase 1/2/3: 118030200, 118035243, 118048201, 118056356.
10) Phosphoenolpyruvate => Pyruvate. ATP + Pyruvate <=> ADP + Phosphoenolpyruvate (R00200, EC 2.7.1.40). Catalysed by pyruvate kinase: 118030498, 118032735, 118033422, 118036397, 118039292, 118044385, 118045126, 118048195, 118051762, 118056635, 118056718, 118059071, 118059864, 118060219, 118061512, 118062586.

Citrate cycle (TCA cycle, Krebs cycle) (module M00009, complete in this genome):
1) Acetyl-CoA + Oxaloacetate <=> Citrate. Citrate + CoA <=> Acetyl-CoA + H2O + Oxaloacetate (R00351, EC 2.3.3.1). Catalysed by citrate synthase: 118041821, 118045628, 118045907.
2) Citrate => Isocitrate. Citrate <=> cis-Aconitate + H2O (R01325, EC 4.2.1.3). Catalysed by aconitate hydratase: 118029900, 118030570, 118040387, 118042678. Then: Isocitrate <=> cis-Aconitate + H2O (R01900, EC 4.2.1.3). Catalysed by aconitate hydratase: 118029900, 118030570, 118040387, 118042678. Alternatively: Citrate <=> Isocitrate (R01324, EC 4.2.1.3). Catalysed by aconitate hydratase: 118029900, 118030570, 118040387, 118042678.
3) Isocitrate => 2-Oxoglutarate. Isocitrate + NADP+ <=> Oxalosuccinate + NADPH + H+ (R01899, EC 1.1.1.42). Catalysed by isocitrate dehydrogenase: 118030270, 118036894, 118037132, 118043115, 118055773. Then: Oxalosuccinate <=> 2-Oxoglutarate + CO2 (R00268, EC 1.1.1.42). Catalysed by isocitrate dehydrogenase: 118030270, 118036894, 118037132, 118043115, 118055773. Alternatively: Isocitrate + NADP+ <=> 2-Oxoglutarate + CO2 + NADPH + H+ (R00267, EC 1.1.1.42). Catalysed by isocitrate dehydrogenase: 118030270, 118036894, 118037132, 118043115, 118055773. Alternatively: Isocitrate + NAD+ <=> 2-Oxoglutarate + CO2 + NADH + H+ (R00709, EC 1.1.1.41). Catalysed by isocitrate dehydrogenase (NAD+): 118029965, 118032311, 118038911, 118045567, 118045920, 118048309.
4) 2-Oxoglutarate + Enzyme N6-(lipoyl)lysine => [Dihydrolipoyllysine-residue succinyltransferase] S-succinyldihydrolipoyllysine. 2-Oxoglutarate + Thiamin diphosphate <=> 3-Carboxy-1-hydroxypropyl-ThPP + CO2 (R00621, EC 1.2.4.2). Catalysed by 2-oxoglutarate dehydrogenase E1 component: 118052186, 118059763. Then: 3-Carboxy-1-hydroxypropyl-ThPP + Enzyme N6-(lipoyl)lysine <=> [Dihydrolipoyllysine-residue succinyltransferase] S-succinyldihydrolipoyllysine + Thiamin diphosphate (R03316, EC 1.2.4.2). Catalysed by 2-oxoglutarate dehydrogenase E1 component: 118052186, 118059763. Alternatively: 2-Oxoglutarate + Enzyme N6-(lipoyl)lysine <=> [Dihydrolipoyllysine-residue succinyltransferase] S-succinyldihydrolipoyllysine + CO2 (R01700, EC 1.2.4.2). Catalysed by 2-oxoglutarate dehydrogenase E1 component: 118052186, 118059763.
5) [Dihydrolipoyllysine-residue succinyltransferase] S-succinyldihydrolipoyllysine => Succinyl-CoA + Enzyme N6-(dihydrolipoyl)lysine. Succinyl-CoA + Enzyme N6-(dihydrolipoyl)lysine <=> CoA + [Dihydrolipoyllysine-residue succinyltransferase] S-succinyldihydrolipoyllysine (R02570, EC 2.3.1.61). Catalysed by 2-oxoglutarate dehydrogenase E2 component (dihydrolipoamide succinyltransferase): 118035338, 118040099, 118056833.
6) Enzyme N6-(dihydrolipoyl)lysine => Enzyme N6-(lipoyl)lysine. Enzyme N6-(dihydrolipoyl)lysine + NAD+ <=> Enzyme N6-(lipoyl)lysine + NADH + H+ (R07618, EC 1.8.1.4). Catalysed by dihydrolipoyl dehydrogenase: 118046482, 118062423, 118062478.
7) Succinyl-CoA <=> Succinate. GTP + Succinate + CoA <=> GDP + Orthophosphate + Succinyl-CoA (R00432, EC 6.2.1.4). Catalysed by succinyl-CoA synthetase alpha subunit: 118044366, 118057254; succinyl-CoA synthetase beta subunit: 118039664, 118056216. Alternatively: ITP + Succinate + CoA <=> IDP + Orthophosphate + Succinyl-CoA (R00727, EC 6.2.1.4). Catalysed by succinyl-CoA synthetase alpha subunit: 118044366, 118057254; succinyl-CoA synthetase beta subunit: 118039664, 118056216.
8) Succinate <=> Fumarate. Quinone + Succinate <=> Hydroquinone + Fumarate (R02164, EC 1.3.5.1). Catalysed by succinate dehydrogenase (ubiquinone) flavoprotein subunit: 118029812, 118063293; succinate dehydrogenase (ubiquinone) iron-sulfur subunit: 118058130; succinate dehydrogenase (ubiquinone) cytochrome b560 subunit: 118051830, 118057488; succinate dehydrogenase (ubiquinone) subunit 4: sdh4 (39331219).
9) Fumarate <=> (S)-Malate. (S)-Malate <=> Fumarate + H2O (R01082, EC 4.2.1.2). Catalysed by fumarate hydratase, class II: 118046825, 118062912.
10) (S)-Malate <=> Oxaloacetate. (S)-Malate + NAD+ <=> Oxaloacetate + NADH + H+ (R00342, EC 1.1.1.37). Catalysed by malate dehydrogenase: 118042194, 118042251, 118048848, 118057252; malate dehydrogenase: 118035036, 118042730, 118042731, 118048618, 118051793, 118054103, 118055136, 118063178, 118063548.

C4-dicarboxylic acid cycle, NAD - malic enzyme type (module M00171, complete in this genome):
1) Phosphoenolpyruvate => Oxaloacetate. Orthophosphate + Oxaloacetate <=> H2O + Phosphoenolpyruvate + CO2 (R00345, EC 4.1.1.31). Catalysed by phosphoenolpyruvate carboxylase: 118039984, 118043397, 118044184, 118047465.
2) Oxaloacetate <=> L-Aspartate. L-Aspartate + 2-Oxoglutarate <=> Oxaloacetate + L-Glutamate (R00355, EC 2.6.1.1). Catalysed by aspartate aminotransferase, cytoplasmic: 118051656, 118053496, 118053497; aspartate aminotransferase, mitochondrial: 118035627, 118041806, 118048142.
3) L-Aspartate <=> Oxaloacetate. Reaction R00355 (118051656, 118053496, 118053497, 118035627, 118041806, 118048142), as in step 2 of module M00171.
4) Oxaloacetate <=> (S)-Malate. Reaction R00342 (118042194, 118042251, 118048848, 118057252, 118035036, 118042730, 118042731, 118048618, 118051793, 118054103, 118055136, 118063178, 118063548), as in step 10 of module M00009.
5) (S)-Malate <=> Pyruvate. (S)-Malate + NAD+ <=> Pyruvate + CO2 + NADH + H+ (R00214, EC 1.1.1.39). Catalysed by malate dehydrogenase (decarboxylating): 118034113, 118041498, 118042322, 118057732.
6) Pyruvate <=> L-Alanine. L-Alanine + 2-Oxoglutarate <=> Pyruvate + L-Glutamate (R00258, EC 2.6.1.2). Catalysed by alanine transaminase: 118037304, 118037900; glutamate--glyoxylate aminotransferase: 118037955, 118045367.
7) L-Alanine <=> Pyruvate. Reaction R00258 (118037304, 118037900, 118037955, 118045367), as in step 6 of module M00171.
8) Pyruvate => Phosphoenolpyruvate. ATP + Pyruvate + Orthophosphate <=> AMP + Phosphoenolpyruvate + Diphosphate (R00206, EC 2.7.9.1). Catalysed by pyruvate, orthophosphate dikinase: 118034574.

Glyoxylate cycle (module M00012, complete in this genome):
1) Acetyl-CoA + Oxaloacetate <=> Citrate. Reaction R00351 (118041821, 118045628, 118045907), as in step 1 of module M00009.
2) Citrate => cis-Aconitate. Reaction R01325 (118029900, 118030570, 118040387, 118042678), as in step 2 of module M00009.
3) cis-Aconitate => Isocitrate. Reaction R01900 (118029900, 118030570, 118040387, 118042678), as in step 2 of module M00009.
4) Isocitrate => Glyoxylate. Isocitrate <=> Succinate + Glyoxylate (R00479, EC 4.1.3.1). Catalysed by isocitrate/methylisocitrate lyase: 118032137, 118054995.
5) Acetyl-CoA + Glyoxylate <=> (S)-Malate. (S)-Malate + CoA <=> Acetyl-CoA + H2O + Glyoxylate (R00472, EC 2.3.3.9). Catalysed by malate synthase: 118057601.
6) (S)-Malate <=> Oxaloacetate. Reaction R00342 (118042194, 118042251, 118048848, 118057252, 118035036, 118042730, 118042731, 118048618, 118051793, 118054103, 118055136, 118063178, 118063548), as in step 10 of module M00009.

C4-dicarboxylic acid cycle, NADP - malic enzyme type (module M00172, complete in this genome):
1) Phosphoenolpyruvate => Oxaloacetate. Reaction R00345 (118039984, 118043397, 118044184, 118047465), as in step 1 of module M00171.
2) Oxaloacetate <=> (S)-Malate. (S)-Malate + NADP+ <=> Oxaloacetate + NADPH + H+ (R00343, EC 1.1.1.82). Catalysed by malate dehydrogenase (NADP+): 118060285.
3) (S)-Malate <=> Pyruvate + CO2. (S)-Malate + NADP+ <=> Pyruvate + CO2 + NADPH + H+ (R00216, EC 1.1.1.40). Catalysed by malate dehydrogenase (oxaloacetate-decarboxylating)(NADP+): 118030667, 118042563, 118051612, 118053687.
4) Pyruvate => Phosphoenolpyruvate. Reaction R00206 (118034574), as in step 8 of module M00171.

Glycine cleavage system (module M00621, complete in this genome):
1) Glycine + Lipoylprotein <=> [Protein]-S8-aminomethyldihydrolipoyllysine + CO2 (R03425, EC 1.4.4.2). Catalysed by glycine cleavage system P protein (glycine dehydrogenase): 118030795.
2) [Protein]-S8-aminomethyldihydrolipoyllysine + Tetrahydrofolate <=> Dihydrolipoylprotein + 5,10-Methylenetetrahydrofolate + Ammonia (R04125, EC 2.1.2.10). Catalysed by glycine cleavage system T protein (aminomethyltransferase): 118059257, 118061376.
3) Dihydrolipoylprotein => Lipoylprotein. Dihydrolipoylprotein + NAD+ <=> Lipoylprotein + NADH + H+ (R03815, EC 1.8.1.4). Catalysed by dihydrolipoyl dehydrogenase: 118046482, 118062423, 118062478.
4) From the substrate of step 2: Glycine + Tetrahydrofolate => Ammonia + 5,10-Methylenetetrahydrofolate. Reaction R01221 (118030795, 118046482, 118062423, 118062478, 118059257, 118061376, 118028308, 118039289, 118051758, 118060635), as in step 10 of module M00532.

Serine biosynthesis, glycerate-3P => serine (module M00020, complete in this genome):
1) 3-Phospho-D-glycerate => 3-Phosphonooxypyruvate. 3-Phospho-D-glycerate + NAD+ <=> 3-Phosphonooxypyruvate + NADH + H+ (R01513, EC 1.1.1.95). Catalysed by D-3-phosphoglycerate dehydrogenase / 2-oxoglutarate reductase: 118035741, 118036215, 118045076, 118055424, 118059174, 118060172.
2) 3-Phosphonooxypyruvate => O-Phospho-L-serine. O-Phospho-L-serine + 2-Oxoglutarate <=> 3-Phosphonooxypyruvate + L-Glutamate (R04173, EC 2.6.1.52). Catalysed by phosphoserine aminotransferase: 118029960.
3) O-Phospho-L-serine => L-Serine. O-Phospho-L-serine + H2O <=> L-Serine + Orthophosphate (R00582, EC 3.1.3.3). Catalysed by phosphoserine phosphatase: 118029022.

Cysteine biosynthesis, serine => cysteine (module M00021, complete in this genome):
1) L-Serine => O-Acetyl-L-serine. L-Serine + Acetyl-CoA <=> O-Acetyl-L-serine + CoA (R00586, EC 2.3.1.30). Catalysed by serine O-acetyltransferase: 118029962, 118035444, 118056282, 118056896.
2) O-Acetyl-L-serine + Hydrogen sulfide => L-Cysteine. O-Acetyl-L-serine + Hydrogen sulfide <=> L-Cysteine + Acetate (R00897, EC 2.5.1.47). Catalysed by cysteine synthase: 118050359, 118051379, 118051380, 118051382, 118051383, 118053301, 118053302, 118056884; L-3-cyanoalanine synthase/ cysteine synthase: 118041630, 118057778.

Malonate semialdehyde pathway, propanoyl-CoA => acetyl-CoA (module M00013, partly present):
1) Propanoyl-CoA => Propenoyl-CoA. Propanoyl-CoA + Oxygen <=> Propenoyl-CoA + Hydrogen peroxide (R12356, EC 1.3.3.6). Catalysed by acyl-CoA oxidase: 118032493, 118037497, 118039118, 118043562, 118048503, 118050430, 118056657, 118062822.
2) Propenoyl-CoA => 3-Hydroxypropionyl-CoA. Reaction R03045. No gene is listed for this step.
3) 3-Hydroxypropionyl-CoA => 3-Hydroxypropanoate. 3-Hydroxypropanoate + CoA <=> 3-Hydroxypropionyl-CoA + H2O (R03158, EC 3.1.2.4). Catalysed by 3-hydroxyisobutyryl-CoA hydrolase: 118027516, 118027529, 118039130, 118040183, 118040186, 118040187, 118041375, 118048026, 118049247, 118050588, 118051128, 118059479, 118063425.
4) 3-Hydroxypropanoate => 3-Oxopropanoate. 3-Hydroxypropanoate + NAD+ <=> 3-Oxopropanoate + NADH + H+ (R01608, EC 1.1.1.59). Catalysed by 3-hydroxyisobutyrate/3-hydroxypropionate dehydrogenase: 118035874.
5) 3-Oxopropanoate => Acetyl-CoA. 3-Oxopropanoate + CoA + NAD+ <=> Acetyl-CoA + CO2 + NADH + H+ (R00705, EC 1.2.1.18, 1.2.1.27). Catalysed by malonate-semialdehyde dehydrogenase (acetylating) / methylmalonate-semialdehyde dehydrogenase: 118040266, 118045763, 118048598, 118048599, 118051792, 118051852. Alternatively: 3-Oxopropanoate + CoA + NADP+ <=> Acetyl-CoA + CO2 + NADPH + H+ (R00706, EC 1.2.1.18). Catalysed by malonate-semialdehyde dehydrogenase (acetylating) / methylmalonate-semialdehyde dehydrogenase: 118040266, 118045763, 118048598, 118048599, 118051792, 118051852.

Further reactions:
Acetyl-CoA => Malonyl-CoA. ATP + Acetyl-CoA + HCO3- <=> ADP + Orthophosphate + Malonyl-CoA (R00742, EC 6.4.1.2). Catalysed by acetyl-CoA carboxylase, biotin carboxylase subunit: 118033631, 118042636; acetyl-CoA carboxylase carboxyl transferase subunit alpha: 118037559, 118041682, 118048389; acetyl-CoA carboxylase carboxyl transferase subunit beta: 118042598, 118058061, accD (4178217); acetyl-CoA carboxylase biotin carboxyl carrier protein: 118028910, 118055073, 118060391.
Succinate semialdehyde <=> 4-Hydroxybutanoic acid. 4-Hydroxybutanoic acid + NADP+ <=> Succinate semialdehyde + H+ + NADPH (R09281, EC 1.1.1.-). Catalysed by glyoxylate/succinic semialdehyde reductase: 118031015, 118053011.
Acetoacetyl-CoA <=> Acetyl-CoA. 2 Acetyl-CoA <=> CoA + Acetoacetyl-CoA (R00238, EC 2.3.1.9). Catalysed by acetyl-CoA C-acetyltransferase: 118032251, 118048920.
Acetate => Acetyl-CoA. ATP + Acetate + CoA <=> AMP + Diphosphate + Acetyl-CoA (R00235, EC 6.2.1.1). Catalysed by acetyl-CoA synthetase: 118041831; acetate/butyrate---CoA ligase: 118062484.
Formate + Tetrahydrofolate => 10-Formyltetrahydrofolate. Tetrahydrofolate + Formate + ATP <=> ADP + Orthophosphate + 10-Formyltetrahydrofolate (R00943, EC 6.3.4.3). Catalysed by formate--tetrahydrofolate ligase: 118031948, 118049753, 118059288.
5,10-Methylenetetrahydrofolate => 5-Methyltetrahydrofolate. 5-Methyltetrahydrofolate + NAD+ <=> 5,10-Methylenetetrahydrofolate + NADH + H+ (R07168, EC 1.5.1.54). Catalysed by methylenetetrahydrofolate reductase (NADH): 118056100.
Glycerone => Glycerone phosphate. ATP + Glycerone <=> ADP + Glycerone phosphate (R01011, EC 2.7.1.29). Catalysed by triose/dihydroxyacetone kinase / FAD-AMP lyase (cyclizing): 118044323, 118051018.
Oxaloacetate => Phosphoenolpyruvate. ATP + Oxaloacetate <=> ADP + Phosphoenolpyruvate + CO2 (R00341, EC 4.1.1.49). Catalysed by phosphoenolpyruvate carboxykinase (ATP): 118031532, 118063162.
D-Ribose 5-phosphate <=> 5-Phospho-alpha-D-ribose 1-diphosphate. ATP + D-Ribose 5-phosphate <=> AMP + 5-Phospho-alpha-D-ribose 1-diphosphate (R01049, EC 2.7.6.1). Catalysed by ribose-phosphate pyrophosphokinase: 118039294, 118045239, 118051765.
2-Oxoglutarate <=> L-Glutamate. L-Glutamate + NADP+ + H2O <=> 2-Oxoglutarate + Ammonia + NADPH + H+ (R00248, EC 1.4.1.3). Catalysed by glutamate dehydrogenase (NAD(P)+): 118028258, 118036418, 118036881, 118056742.
Pyruvate => Acetyl-CoA. Pyruvate + CoA + NAD+ <=> Acetyl-CoA + CO2 + NADH + H+ (R00209, EC 1.2.1.104). Catalysed by pyruvate dehydrogenase E1 component subunit alpha: 118044808, 118058531, 118063461; pyruvate dehydrogenase E1 component subunit beta: 118031877, 118043125, 118050854, 118054457; dihydrolipoyl dehydrogenase: 118046482, 118062423, 118062478; pyruvate dehydrogenase E2 component (dihydrolipoyllysine-residue acetyltransferase): 118030499, 118031028, 118035521, 118040934, 118047987, 118056515.
Butanoyl-CoA => Crotonoyl-CoA. Butanoyl-CoA + FAD <=> FADH2 + Crotonoyl-CoA (R01175, EC 1.3.3.6). Catalysed by acyl-CoA oxidase: 118032493, 118037497, 118039118, 118043562, 118048503, 118050430, 118056657, 118062822.
(S)-3-Hydroxybutanoyl-CoA <=> Acetoacetyl-CoA. (S)-3-Hydroxybutanoyl-CoA + NADP+ <=> Acetoacetyl-CoA + NADPH + H+ (R01976, EC 1.1.1.157). Catalysed by 3-hydroxybutyryl-CoA dehydrogenase: 118038190.
D-Glyceraldehyde 3-phosphate => 3-Phospho-D-glycerate. D-Glyceraldehyde 3-phosphate + NADP+ + H2O <=> 3-Phospho-D-glycerate + NADPH + H+ (R01058, EC 1.2.1.9). Catalysed by glyceraldehyde-3-phosphate dehydrogenase (NADP+): 118034345, 118043798, 118051111.
2-Oxoglutarate => Succinyl-CoA. 2-Oxoglutarate + CoA + NAD+ <=> Succinyl-CoA + CO2 + NADH + H+ (R08549, EC 1.2.1.105). Catalysed by 2-oxoglutarate dehydrogenase E1 component: 118052186, 118059763; dihydrolipoyl dehydrogenase: 118046482, 118062423, 118062478; 2-oxoglutarate dehydrogenase E2 component (dihydrolipoamide succinyltransferase): 118035338, 118040099, 118056833.
alpha-D-Glucose 6-phosphate <=> beta-D-Fructose 6-phosphate (R02740, EC 5.3.1.9). Catalysed by glucose-6-phosphate isomerase: 118031567, 118039944.
L-Serine => Ammonia + Pyruvate. L-Serine <=> Pyruvate + Ammonia (R00220, EC 4.3.1.19). Catalysed by threonine dehydratase: 118048186, 118048187.
Formate => CO2. Formate + NAD+ <=> H+ + CO2 + NADH (R00519, EC 1.17.1.9). Catalysed by formate dehydrogenase: 118033743.
D-Gluconic acid => 6-Phospho-D-gluconate. ATP + D-Gluconic acid <=> ADP + 6-Phospho-D-gluconate (R01737, EC 2.7.1.12). Catalysed by gluconokinase: 118037022, 118037023, 118042911.
Formaldehyde => Formate. S-Formylglutathione + H2O <=> Formate + Glutathione (R00527, EC 3.1.2.12). Catalysed by S-formylglutathione hydrolase: 118052853.
Formaldehyde => Formate. S-(Hydroxymethyl)glutathione + NAD+ <=> S-Formylglutathione + NADH + H+ (R06983, EC 1.1.1.284). Catalysed by S-(hydroxymethyl)glutathione dehydrogenase / alcohol dehydrogenase: 118027743, 118027745, 118039539, 118039540, 118039651, 118042113, 118050020.
Formamide => Formate + Ammonia. Formamide + H2O <=> Formate + Ammonia (R00524, EC 3.5.1.49). Catalysed by formamidase: 118045747.

Modules complete in this genome:
Serine biosynthesis, glycerate-3P => serine (M00020)
Cysteine biosynthesis, serine => cysteine (M00021)
Citrate cycle, first carbon oxidation, oxaloacetate => 2-oxoglutarate (M00010)
Citrate cycle, second carbon oxidation, 2-oxoglutarate => oxaloacetate (M00011)
Glyoxylate cycle (M00012)
Glycolysis, core module involving three-carbon compounds (M00002)
Pentose phosphate pathway (Pentose phosphate cycle) (M00004)
PRPP biosynthesis, ribose-5P => PRPP (M00005)
Pentose phosphate pathway, oxidative phase, glucose-6P => ribulose-5P (M00006)
Glycolysis (Embden-Meyerhof pathway), glucose => pyruvate (M00001)
Pentose phosphate pathway, non-oxidative phase, fructose-6P => ribose-5P (M00007)
Citrate cycle (TCA cycle, Krebs cycle) (M00009)
C4-dicarboxylic acid cycle, phosphoenolpyruvate carboxykinase type (M00170)
C4-dicarboxylic acid cycle, NAD - malic enzyme type (M00171)
C4-dicarboxylic acid cycle, NADP - malic enzyme type (M00172)
Glycine cleavage system (M00621)
Photorespiration (M00532)
CAM (Crassulacean acid metabolism), dark (M00168)
Pyruvate oxidation, pyruvate => acetyl-CoA (M00307)
Reductive pentose phosphate cycle (Calvin cycle) (M00165)
CAM (Crassulacean acid metabolism), light (M00169)
